One subsystem of SRR9220579.asm1 (Gibbons-Lab/2021_microbiome_course_data), a genome-scale metabolic model of an organism or community that the file does not name: 3 reactions and 4 genes.
The model file names no subsystems; reactions are grouped by the subsystem or pathway that their identifiers have in BiGG, VMH, KEGG or MetaCyc, so a group may be only a fragment of its pathway.

- D Galactosamine C6H13NO5 [periplasm] + Phosphoenolpyruvate [cytosol] => D Galactosamine 6 phosphate C6H14NO8P [cytosol] + Pyruvate [cytosol]. D Galactosamine transport via PEPPyr  periplasm, encoded by k141_1515_4 and k141_314_8 and k141_314_9.
- D Galactosamine 6 phosphate C6H14NO8P + H2O => Ammonium + D-Tagatose 6-phosphate in the cytosol. N Acetyl D Galactosamine 6 phosphate isomerase (EC 5.3.1.-), encoded by k141_314_7.
- H2O + Raffinose => D-Fructose + Melibiose in the periplasm. Raffinose hydrolase (EC 3.2.1.26), no gene assigned.

Subsystem: Alternate Carbon source